BiGGr 562_15191: Alternate Carbon Metabolism
Organism: Escherichia coli (genome 562.15191)
208 reactions and 214 genes.
The model file names no subsystems; reactions are grouped by the subsystem or pathway that their identifiers have in BiGG, VMH, KEGG or MetaCyc, so a group may be only a fragment of its pathway.

reaction | equation | compartment | EC | gene rule | PMID
phosphopentomutase | alpha-D-ribose 1-phosphate(2-) <-> D-ribofuranose 5-phosphate(2-) | cytosol | 5.4.2, 5.4.2.2, 5.4.2.7 | GHDKKOLI_04851 | -
ribose 5-phosphate phosphatase | water + D-ribofuranose 5-phosphate(2-) -> hydrogenphosphate + D-ribofuranose | cytosol | - | GHDKKOLI_00881 or GHDKKOLI_02906 or GHDKKOLI_00732 or GHDKKOLI_02564 or GHDKKOLI_04039 | -
ribokinase | ATP(4-) + D-ribofuranose -> ADP(3-) + hydron + D-ribofuranose 5-phosphate(2-) | cytosol | 2.7.1.15 | GHDKKOLI_04093 | -
Propionate kinase | ADP(3-) + propanoyl phosphate(2-) <-> ATP(4-) + propionate | cytosol | 2.7.2.15 | GHDKKOLI_03421 | -
xylulokinase | ATP(4-) + D-xylulose -> ADP(3-) + hydron + D-xylulose 5-phosphate(2-) | cytosol | 2.7.1.17 | GHDKKOLI_00062 or GHDKKOLI_03906 | -
galactokinase | ATP(4-) + alpha-D-galactose <-> ADP(3-) + alpha-D-galactose 1-phosphate(2-) + hydron | cytosol | 2.7.1.6 | GHDKKOLI_00816 | -
UDPglucose--hexose-1-phosphate uridylyltransferase | alpha-D-galactose 1-phosphate(2-) + UDP-alpha-D-glucose(2-) <-> D-glucopyranose 1-phosphate(2-) + UDP-alpha-D-galactose(2-) | cytosol | 2.7.7.12 | GHDKKOLI_00817 | -
phosphoglucomutase | D-glucopyranose 1-phosphate(2-) <-> D-glucopyranose 6-phosphate(2-) | cytosol | 5.4.2.2, 5.4.2.5, 5.4.2.8 | GHDKKOLI_02906 or GHDKKOLI_00746 or GHDKKOLI_01604 | -
alpha,alpha-trehalose-phosphate synthase (UDP-forming) | D-glucopyranose 6-phosphate(2-) + UDP-alpha-D-glucose(2-) -> hydron + alpha,alpha-trehalose 6-phosphate(2-) + UDP(3-) | cytosol | 2.4.1.15 | GHDKKOLI_02137 | -
Cinnamate dioxygenase | trans-cinnamate + hydron + NADH(2-) + dioxygen -> (E)-3-[(5S,6R)-5,6-dihydroxycyclohexa-1,3-dienyl]acrylate + NAD(1-) | cytosol | 1.14.12.19 | GHDKKOLI_02790 and GHDKKOLI_02786 and GHDKKOLI_02788 and GHDKKOLI_02787 | -
2,3-dihydroxycinnamate dehydrogenase | (E)-3-[(5S,6R)-5,6-dihydroxycyclohexa-1,3-dienyl]acrylate + NAD(1-) -> trans-caffeate + hydron + NADH(2-) | cytosol | 1.3.1.87 | GHDKKOLI_02789 | -
2,3-dihydroxycinnamate 1,2-dioxygenase | trans-caffeate + dioxygen -> hydron + 2-hydroxy-6-oxonona-2,4,7-trienedioate | cytosol | 1.13.11.16 | GHDKKOLI_00375 | -
lacaldehyde reductase (S-propane-1,2-diol forming) | hydron + (S)-lactaldehyde + NADH(2-) <-> (S)-propane-1,2-diol + NAD(1-) | cytosol | 1.1.1.77 | GHDKKOLI_03017 | -
aldehyde dehydrogenase (butanal, NAD) | butanal + water + NAD(1-) -> butyrate + 2 hydron + NADH(2-) | cytosol | - | - | -
Acetyl-CoA:butyrate-CoA transferase | acetyl-CoA(4-) + butyrate -> acetate + butyryl-CoA(4-) | cytosol | 2.8.3.8 | GHDKKOLI_02491 and GHDKKOLI_02490 | -
alcohol dehydrogenase (glycerol) | D-glyceraldehyde + hydron + NADH(2-) <-> glycerol + NAD(1-) | cytosol | 1.1.1.21, 1.1.1.72 | GHDKKOLI_01737 or GHDKKOLI_01445 | -
glycerol kinase | ATP(4-) + glycerol -> ADP(3-) + sn-glycerol 3-phosphate(2-) + hydron | cytosol | 2.7.1.30 | GHDKKOLI_04271 | -
glycerol-3-phosphatase | sn-glycerol 3-phosphate(2-) + water -> glycerol + hydrogenphosphate | cytosol | 3.1.3.2, 3.1.3.21 | GHDKKOLI_00881 or GHDKKOLI_00732 | -
Glycerol dehydrogenase | glycerol + NAD(1-) -> dihydroxyacetone + hydron + NADH(2-) | cytosol | 1.1.1.6 | GHDKKOLI_04290 | -
Dihydroxyacetone phosphotransferase | dihydroxyacetone + phosphonatoenolpyruvate -> glycerone phosphate(2-) + pyruvate | cytosol | 2.7.1.121 | GHDKKOLI_01400 and GHDKKOLI_01398 and GHDKKOLI_02670 and GHDKKOLI_02669 and GHDKKOLI_01399 | -
Rhamnulose-1-phosphate aldolase | L-rhamnulose 1-phosphate(2-) <-> glycerone phosphate(2-) + (S)-lactaldehyde | cytosol | 4.1.2.19 | GHDKKOLI_04246 | -
Tagatose-bisphosphate aldolase | D-tagatofuranose 1,6-bisphosphate(4-) <-> glycerone phosphate(2-) + glyceraldehyde 3-phosphate(2-) | cytosol | 4.1.2.40 | (GHDKKOLI_03435 and GHDKKOLI_03442) or (GHDKKOLI_02361 and GHDKKOLI_02362) | -
glycerol-3-phosphate dehydrogenase (NADP) | sn-glycerol 3-phosphate(2-) + NADP(3-) <-> glycerone phosphate(2-) + hydron + NADPH(4-) | cytosol | 1.1.1.94 | GHDKKOLI_03950 | -
L-fuculose 1-phosphate aldolase | L-fuculose 1-phosphate(2-) <-> glycerone phosphate(2-) + (S)-lactaldehyde | cytosol | 4.1.2.17 | GHDKKOLI_02956 or GHDKKOLI_03018 | -
alkaline phosphatase | glycerone phosphate(2-) + water -> dihydroxyacetone + hydrogenphosphate | cytosol | 3.1.3, 3.1.3.1, 3.1.3.2 | GHDKKOLI_02906 | -
lactaldehyde dehydrogenase | water + (S)-lactaldehyde + NAD(1-) -> 2 hydron + (S)-lactate + NADH(2-) | cytosol | 1.2.1.22 | GHDKKOLI_01671 | -
sorbitol-6-phosphate dehydrogenase | NAD(1-) + D-glucitol 6-phosphate(2-) <-> beta-D-fructofuranose 6-phosphate(2-) + hydron + NADH(2-) | cytosol | 1.1.1.140 | GHDKKOLI_02922 | -
mannose-6-phosphate isomerase | alpha-D-mannose 6-phosphate(2-) <-> beta-D-fructofuranose 6-phosphate(2-) | cytosol | 5.3.1.8 | GHDKKOLI_01843 | -
mannitol-1-phosphate 5-dehydrogenase | D-mannitol 1-phosphate(2-) + NAD(1-) <-> beta-D-fructofuranose 6-phosphate(2-) + hydron + NADH(2-) | cytosol | 1.1.1.17 | GHDKKOLI_03941 | -
D-fructose 6-phosphate phosphatase | beta-D-fructofuranose 6-phosphate(2-) + water -> beta-D-fructofuranose + hydrogenphosphate | cytosol | - | GHDKKOLI_00881 or GHDKKOLI_04039 or GHDKKOLI_02906 or GHDKKOLI_02564 or GHDKKOLI_04166 | -
xylose isomerase | D-glucopyranose <-> beta-D-fructofuranose | cytosol | 5.3.1.5 | GHDKKOLI_03907 | -
hexokinase (D-fructose:ATP) | ATP(4-) + beta-D-fructofuranose -> ADP(3-) + beta-D-fructofuranose 6-phosphate(2-) + hydron | cytosol | 2.7.1.1, 2.7.1.4 | GHDKKOLI_00414 | -
Allulose 6-phosphate epimerase | D-psicose 6-phosphate(2-) <-> beta-D-fructofuranose 6-phosphate(2-) | cytosol | 5.1.3, 5.1.3.- | GHDKKOLI_04434 | -
Galactitol-1-phosphate dehydrogenase | galactitol 1-phosphate(2-) + NAD(1-) <-> hydron + NADH(2-) + D-tagatopyranose 1-phosphate(2-) | cytosol | 1.1.1.251, 1.1.1. | GHDKKOLI_02357 | -
Mannonate oxidoreductase | D-mannonate + NAD(1-) <-> D-fructofuranuronate + hydron + NADH(2-) | cytosol | 1.1.1.57 | GHDKKOLI_01804 | -
glucuronate isomerase (D-glucuronate) | D-glucopyranuronate <-> D-fructofuranuronate | cytosol | 5.3.1.12 | GHDKKOLI_03400 | -
tagaturonate reductase | D-altronate + NAD(1-) <-> hydron + NADH(2-) + D-tagaturonate | cytosol | 1.1.1.58 | GHDKKOLI_01782 | -
2-dehydro-L-gulonate reductase (NADH) | 2-dehydro-L-idonate + hydron + NADH(2-) -> L-idonate + NAD(1-) | cytosol | - | GHDKKOLI_03895 | -
L-idonate 5-dehydrogenase | 5-dehydro-D-gluconate + hydron + NADH(2-) <-> L-idonate + NAD(1-) | cytosol | 1.1.1.264, 1.1.1.366 | GHDKKOLI_04690 | -
2,3-dihydroxyphenylpropionate dehydrogenase | 3-(cis-5,6-dihydroxycyclohexa-1,3-dienyl)propanoate + NAD(1-) -> 3-(2,3-dihydroxyphenyl)propanoate + hydron + NADH(2-) | cytosol | 1.3.1.87 | GHDKKOLI_02789 | -
2,3-dihydroxypheylpropionate 1,2-dioxygenase | 3-(2,3-dihydroxyphenyl)propanoate + dioxygen -> hydron + 2-hydroxy-6-oxonona-2,4-dienedioate | cytosol | 1.13.11.16 | GHDKKOLI_00375 | -
2,5-diketo-D-gluconate reductase (NADPH) | 2,5-didehydro-D-gluconate + hydron + NADPH(4-) -> 5-dehydro-D-gluconate + NADP(3-) | cytosol | 1.1.1, 1.1.1.215 | GHDKKOLI_03895 | -
L-indonate 5-dehydrogenase (NADP) | 5-dehydro-D-gluconate + hydron + NADPH(4-) -> L-idonate + NADP(3-) | cytosol | 1.1.1.264 | GHDKKOLI_04690 | -
aldehyde dehydrogenase (acetaldehyde, NADP) | acetaldehyde + water + NADP(3-) -> acetate + 2 hydron + NADPH(4-) | cytosol | 1.2.1.-, 1.2.1.4, 1.2.1.5 | GHDKKOLI_03931 or GHDKKOLI_03320 or GHDKKOLI_03314 or GHDKKOLI_00524 or GHDKKOLI_04692 | -
2-dehydro-L-gulonate reductase (NADPH) | 2-dehydro-L-idonate + hydron + NADPH(4-) -> L-idonate + NADP(3-) | cytosol | - | GHDKKOLI_03895 | -
gamma-glutamyl-gamma aminobutyric acid dehydrogenase | gamma-glutamyl-gamma-aminobutyraldehyde + water + NADP(3-) <-> 4-(L-gamma-glutamylamino)butanoate + 2 hydron + NADPH(4-) | cytosol | 1.2.1.- | GHDKKOLI_01587 | -
gamma-glutamyl-gamma-aminobutyric acid hydrolase | 4-(L-gamma-glutamylamino)butanoate + water -> gamma-aminobutyric acid + L-glutamate(1-) | cytosol | 3.5.1.94 | GHDKKOLI_01585 | -
gamma glutamyl putrescine synthase | ATP(4-) + L-glutamate(1-) + 1,4-butanediammonium -> ADP(3-) + gamma-L-glutamylputrescinium(1+) + hydron + hydrogenphosphate | cytosol | 6.3.1.11 | GHDKKOLI_01584 | -
gamma glutamyl putrescine oxidase | gamma-L-glutamylputrescinium(1+) + water + dioxygen -> gamma-glutamyl-gamma-aminobutyraldehyde + hydrogen peroxide + ammonium | cytosol | - | GHDKKOLI_01588 | -
Hydroxypyruvate reductase (NADPH) | hydron + 3-hydroxypyruvate + NADPH(4-) -> D-glycerate + NADP(3-) | cytosol | 1.1.1, 1.1.1.79, 1.1.1.81 | GHDKKOLI_01234 or GHDKKOLI_03895 | -
aldehyde dehydrogenase (propanal, NADP) | water + NADP(3-) + propanal -> 2 hydron + NADPH(4-) + propionate | cytosol | - | GHDKKOLI_03931 or GHDKKOLI_04692 or GHDKKOLI_03320 | -
3-keto-L-gulonate 6-phosphate decarboxylase | 3-dehydro-L-gulonate 6-phosphate + hydron -> carbon dioxide + L-xylulose 5-phosphate(2-) | cytosol | 4.1.1.85 | GHDKKOLI_04627 or GHDKKOLI_03923 or GHDKKOLI_04626 | -
L-xylulose 5-phosphate 3-epimerase | L-xylulose 5-phosphate(2-) -> L-ribulose 5-phosphate(2-) | cytosol | 5.-.-.-, 5.1.3.22 | GHDKKOLI_04628 or GHDKKOLI_03924 | -
L-ribulose-phosphate 4-epimerase | L-ribulose 5-phosphate(2-) <-> D-xylulose 5-phosphate(2-) | cytosol | 5.1.3.4 | GHDKKOLI_00060 or GHDKKOLI_04629 or GHDKKOLI_03925 | -
2,3 dioxo-L-gulonate reductase | 2,3-diketogulonate + hydron + NADH(2-) -> 3-dehydro-L-gulonate + NAD(1-) | cytosol | 1.1.1.130 | GHDKKOLI_03917 | -
3-keto-L-gulonate kinase | 3-dehydro-L-gulonate + ATP(4-) -> 3-dehydro-L-gulonate 6-phosphate + ADP(3-) + hydron | cytosol | 2.7.1.53 | GHDKKOLI_03922 | -
2,5-diketo-D-gluconate reductase | 2,5-didehydro-D-gluconate + hydron + NADPH(4-) -> 2-dehydro-L-idonate + NADP(3-) | cytosol | - | GHDKKOLI_03321 or GHDKKOLI_00205 | -
2-Dehydro-L-gulonate reductase to gluconate (NADH) | 2-dehydro-L-idonate + hydron + NADH(2-) -> D-gluconate + NAD(1-) | cytosol | - | GHDKKOLI_03895 | -
5-keto-D-gluconate 5-reductase | D-gluconate + NAD(1-) <-> 5-dehydro-D-gluconate + hydron + NADH(2-) | cytosol | - | GHDKKOLI_03061 or GHDKKOLI_04689 | -
5-dehydro-D-gluconate reductase | 5-dehydro-D-gluconate + hydron + NADPH(4-) -> D-gluconate + NADP(3-) | cytosol | 1.1.1, 1.1.1.69 | GHDKKOLI_04689 | -
oxepin-CoA hydrolase/ 3-oxo-5,6-dehydrosuberyl-CoA semialdehyde dehydrogenase (NADP+) | 2-oxepin-2(3H)-ylideneacetyl-CoA(4-) + 2 water + NADP(3-) -> 3-oxo-5,6-dehydrosuberyl-CoA(5-) + 2 hydron + NADPH(4-) | cytosol | - | GHDKKOLI_01647 | -
3-oxo-5,6-dehydrosuberyl-CoA thiolase | 3-oxo-5,6-dehydrosuberyl-CoA(5-) + coenzyme A(4-) -> 2,3-didehydroadipoyl-CoA(5-) + acetyl-CoA(4-) | cytosol | 2.3.1.223 | GHDKKOLI_01657 and GHDKKOLI_01654 | -
2,3-dehydroadipyl-CoA hydratase | 2,3-didehydroadipoyl-CoA(5-) + water <-> (3S)-hydroxyadipyl-CoA(5-) | cytosol | 4.2.1.17 | GHDKKOLI_01653 | -
3-hydroxyadipyl-CoA dehydrogenase (NAD+) | (3S)-hydroxyadipyl-CoA(5-) + NAD(1-) <-> hydron + NADH(2-) + 3-oxoadipyl-CoA(5-) | cytosol | 1.1.1.157, 1.1.1.35 | GHDKKOLI_01655 | -
3-(3-hydroxy-phenyl)propionate hydroxylase | 3-(3-hydroxyphenyl)propanoate + hydron + NADH(2-) + dioxygen -> 3-(2,3-dihydroxyphenyl)propanoate + water + NAD(1-) | cytosol | 1.14.13.127 | GHDKKOLI_00374 | -
ureidoglycolate dehydrogenase | NAD(1-) + (-)-ureidoglycolate -> hydron + NADH(2-) + oxalurate | cytosol | 1.1.1.154, 1.1.1.350 | GHDKKOLI_00546 | -
Hydroxypyruvate reductase (NADH) | hydron + 3-hydroxypyruvate + NADH(2-) -> D-glycerate + NAD(1-) | cytosol | 1.1.1.26, 1.1.1.29, 1.1.1.81 | GHDKKOLI_01234 or GHDKKOLI_03895 | -
malate decarboxylating oxidoreductase (decarboxylating) | (R)-malate(2-) + NAD(1-) -> carbon dioxide + NADH(2-) + pyruvate | cytosol | 1.1.1.83 | GHDKKOLI_02040 | -
Phenylpropanoate Dioxygenase | hydron + NADH(2-) + dioxygen + 3-phenylpropionate -> 3-(cis-5,6-dihydroxycyclohexa-1,3-dienyl)propanoate + NAD(1-) | cytosol | 1.14.12.19 | GHDKKOLI_02790 and GHDKKOLI_02786 and GHDKKOLI_02788 and GHDKKOLI_02787 | -
L-galactonate oxidoreductase | L-galactonate + NAD(1-) -> hydron + NADH(2-) + D-tagaturonate | cytosol | 1.1.1. | GHDKKOLI_04824 | -
3-hydroxycinnamate hydroxylase | trans-3-coumarate + hydron + NADH(2-) + dioxygen -> trans-caffeate + water + NAD(1-) | cytosol | 1.14.13.127 | GHDKKOLI_00374 | -
aldehyde dehydrogenase (phenylacetaldehyde, NAD) | water + NAD(1-) + phenylacetaldehyde <-> 2 hydron + NADH(2-) + phenylacetate | cytosol | 1.2.1.39, 1.2.1.5 | GHDKKOLI_01645 | -
Propane-1,2-diol:NADP+ 1-oxidoreductase | hydron + (R)-lactaldehyde + NADPH(4-) -> (R)-propane-1,2-diol + NADP(3-) | cytosol | 1.1.1 | GHDKKOLI_00351 | -
1,3-propanediol dehydrogenase | 3-hydroxypropanal + hydron + NADPH(4-) <-> propane-1,3-diol + NADP(3-) | cytosol | - | GHDKKOLI_03320 | -
acrylyl-CoA reductase | NADP(3-) + propionyl-CoA(4-) <-> hydron + NADPH(4-) + acryloyl-CoA(4-) | cytosol | 1.3.1.-, 1.3.1.84 | GHDKKOLI_03560 | -
Methylmalonyl-CoA decarboxylase | hydron + (S)-methylmalonyl-CoA(5-) -> carbon dioxide + propionyl-CoA(4-) | cytosol | 4.1.1.41, 4.1.1.9 | GHDKKOLI_03149 | -
Propanoyl-CoA: succinate CoA-transferase | propionyl-CoA(4-) + succinate(2-) -> propionate + succinyl-CoA(5-) | cytosol | 2.8.3.1 | GHDKKOLI_03150 | -
acetate-CoA ligase (ADP-forming) | ATP(4-) + coenzyme A(4-) + propionate -> ADP(3-) + hydrogenphosphate + propionyl-CoA(4-) | cytosol | 6.2.1.13 | GHDKKOLI_04416 or GHDKKOLI_00362 | -
Phosphate acetyltransferase | hydrogenphosphate + propionyl-CoA(4-) -> coenzyme A(4-) + propanoyl phosphate(2-) | cytosol | 2.3.1.222, 2.3.1.8 | GHDKKOLI_02568 | -
phenylacetate-CoA ligase | ATP(4-) + coenzyme A(4-) + phenylacetate -> adenosine 5'-monophosphate(2-) + phenylacetyl-CoA(4-) + diphosphate(3-) | cytosol | 6.2.1.30 | GHDKKOLI_01658 | -
phenylacetyl-CoA thioesterase | water + phenylacetyl-CoA(4-) -> coenzyme A(4-) + hydron + phenylacetate | cytosol | - | GHDKKOLI_01656 | -
maltose O-acetyltransferase | acetyl-CoA(4-) + maltose <-> 1-O-acetylmaltose + coenzyme A(4-) | cytosol | 2.3.1.79 | GHDKKOLI_00490 | -
D-glucose O-acetyltransferase | acetyl-CoA(4-) + D-glucopyranose <-> 6-O-acetyl-beta-D-glucose + coenzyme A(4-) | cytosol | 2.3.1.79 | GHDKKOLI_00490 | -
2-Oxobutanoate formate lyase | 2-oxobutanoate + coenzyme A(4-) -> formate + propionyl-CoA(4-) | cytosol | 2.3.1, 2.3.1.54 | (GHDKKOLI_01059 and GHDKKOLI_01060 and GHDKKOLI_02827) or (GHDKKOLI_01059 and GHDKKOLI_01060) or (GHDKKOLI_01059 and GHDKKOLI_03420) | -
Formyl-CoA Transferase | formyl-CoA(4-) + oxalate(2-) <-> formate + oxalyl-CoA(5-) | cytosol | 2.8.3.16 | GHDKKOLI_02629 | -
Oxalyl-CoA decarboxylase | hydron + oxalyl-CoA(5-) -> carbon dioxide + formyl-CoA(4-) | cytosol | 4.1.1.8 | GHDKKOLI_02628 | -
2-methylcitrate synthase | water + oxaloacetate(2-) + propionyl-CoA(4-) -> 2-methylcitrate(3-) + coenzyme A(4-) + hydron | cytosol | 2.3.3.5 | GHDKKOLI_00360 | -
2-methylcitrate dehydratase | 2-methylcitrate(3-) -> (Z)-but-2-ene-1,2,3-tricarboxylate + water | cytosol | 4.2.1.79 | GHDKKOLI_00361 | -
2-methylisocitrate dehydratase | (Z)-but-2-ene-1,2,3-tricarboxylate + water <-> (2S,3R)-3-hydroxybutane-1,2,3-tricarboxylate | cytosol | 4.2.1.99 | GHDKKOLI_00115 | -
methylisocitrate lyase | (2S,3R)-3-hydroxybutane-1,2,3-tricarboxylate <-> pyruvate + succinate(2-) | cytosol | 4.1.3.30 | GHDKKOLI_00358 | -
2-dehydro-3-deoxy-6-phosphogalactonate aldolase | 6-phosphonato-2-dehydro-3-deoxy-D-galactate(3-) <-> glyceraldehyde 3-phosphate(2-) + pyruvate | cytosol | 4.1.2.21, 4.1.2.55 | GHDKKOLI_04035 | -
Glyceraldehyde-3-phosphate phosphatase | glyceraldehyde 3-phosphate(2-) + water -> D-glyceraldehyde + hydrogenphosphate | cytosol | - | GHDKKOLI_01965 | -
2-keto-3-deoxy-L-rhamnonate aldolase | 2-dehydro-3-deoxy-L-rhamnonate <-> (S)-lactaldehyde + pyruvate | cytosol | - | GHDKKOLI_02514 | -
lacaldehyde reductase (S-propane-1,2-diol forming) | hydron + (S)-lactaldehyde + NADPH(4-) -> (S)-propane-1,2-diol + NADP(3-) | cytosol | - | GHDKKOLI_00351 | -
2-dehydro-3-deoxy-D-arabinonate Aldolase | 2-dehydro-3-deoxy-D-arabinonate <-> (Z)-1,2-ethenediol + pyruvate | cytosol | - | GAP | -
2,5-diketo-D-gluconate reductase (NADH) | 2,5-didehydro-D-gluconate + hydron + NADH(2-) -> 5-dehydro-D-gluconate + NAD(1-) | cytosol | - | GHDKKOLI_03895 | -
7-?-hydroxysteroid dehydrogenase | Cholate c + NAD(1-) -> 3alpha,12alpha-dihydroxy-7-oxo-5beta-cholanate + hydron + NADH(2-) | cytosol | - | GHDKKOLI_01851 | -
2-Dehydro-L-gulonate reductase to gluconate (NADPH) | 2-dehydro-L-idonate + hydron + NADPH(4-) -> D-gluconate + NADP(3-) | cytosol | - | GHDKKOLI_03895 | -
NADPH-dependent curcumin reductase | curcumin + hydron + NADPH(4-) -> dihydrocurcumin + NADP(3-) | cytosol | - | GHDKKOLI_01707 | -
NADPH-dependent dihydrocurcumin reductase | dihydrocurcumin + hydron + NADPH(4-) -> NADP(3-) + tetrahydrocurcumin | cytosol | - | GHDKKOLI_01707 | -
3-sulfolactaldehyde reductase | hydron + NADH(2-) + 3-sulfolactaldehyde(1-) -> 3-sulfopropanediol(1-) + NAD(1-) | cytosol | - | GHDKKOLI_04222 | -
3-Hydroxypropanal Dehydrogenase | 3-hydroxypropanal + water + NAD(1-) -> 3-hydroxypropionate + 2 hydron + NADH(2-) | cytosol | - | GHDKKOLI_01587 | -
myo-Inositol:oxygen oxidoreductase | myo-inositol + dioxygen <-> D-glucopyranuronate + water + hydron | cytosol | 1.13.99.1 | GHDKKOLI_03795 | -
ring 1,2-phenylacetyl-CoA epoxidase (NADPH) | hydron + NADPH(4-) + dioxygen + phenylacetyl-CoA(4-) -> water + NADP(3-) + 2-(1,2-epoxy-1,2-dihydrophenyl)acetyl-CoA(4-) | cytosol | - | GHDKKOLI_01651 and GHDKKOLI_01648 and GHDKKOLI_01652 and GHDKKOLI_01649 and GHDKKOLI_01650 | -
ring 1,2-epoxyphenylacetyl-CoA isomerase (oxepin-CoA forming) | 2-(1,2-epoxy-1,2-dihydrophenyl)acetyl-CoA(4-) <-> 2-oxepin-2(3H)-ylideneacetyl-CoA(4-) | cytosol | - | GHDKKOLI_01654 | -
Methylmalonyl-CoA mutase | succinyl-CoA(5-) -> (S)-methylmalonyl-CoA(5-) | cytosol | - | GHDKKOLI_03147 | -
glucuronate isomerase (D-galacturonate) | aldehydo-D-galacturonate <-> D-tagaturonate | cytosol | 5.3.1.12 | GHDKKOLI_03400 | -
acetyl-CoA:acetoacetyl-CoA transferase | acetoacetate + acetyl-CoA(4-) -> acetoacetyl-CoA(4-) + acetate | cytosol | 2.8.3.8, 2.8.3.9 | (GHDKKOLI_02491 and GHDKKOLI_02490) or GHDKKOLI_01930 | -
Acetyl-CoA:hexanoate-CoA transferase | acetyl-CoA(4-) + hexanoate -> acetate + hexanoyl-CoA(4-) | cytosol | 2.8.3.8 | GHDKKOLI_02491 and GHDKKOLI_02490 | -
2-hydroxy-6-ketonona-2,4-dienedioic acid hydrolase | water + 2-hydroxy-6-oxonona-2,4-dienedioate -> hydron + 2-oxopent-4-enoate + succinate(2-) | cytosol | 3.7.1.14 | GHDKKOLI_00376 | -
2-oxopent-4-enoate hydratase | water + 2-oxopent-4-enoate -> (S)-4-hydroxy-2-oxopentanoate | cytosol | 4.2.1.80 | GHDKKOLI_00377 | -
4-hydroxy-2-oxopentanoate aldolase | (S)-4-hydroxy-2-oxopentanoate -> acetaldehyde + pyruvate | cytosol | 4.1.2, 4.1.2.n4, 4.1.3.39 | GHDKKOLI_00379 | -
2-hydroxy-6-ketononotrienedioate hydrolase | water + 2-hydroxy-6-oxonona-2,4,7-trienedioate -> fumarate(2-) + hydron + 2-oxopent-4-enoate | cytosol | 3.7.1.14 | GHDKKOLI_00376 | -
trehalose-6-phosphate hydrolase | water + alpha,alpha-trehalose 6-phosphate(2-) -> D-glucopyranose 6-phosphate(2-) + D-glucopyranose | cytosol | 3.2.1.122, 3.2.1.93 | GHDKKOLI_04665 | -
Fructoselysine phosphate deglycase | fructoselysine 6-phosphate(1-) + water <-> D-glucopyranose 6-phosphate(2-) + L-lysinium(1+) | cytosol | - | GHDKKOLI_03680 | -
trehalose-phosphatase | water + alpha,alpha-trehalose 6-phosphate(2-) -> hydrogenphosphate + alpha,alpha-trehalose | cytosol | 3.1.3.12 | GHDKKOLI_02138 | -
alpha,alpha-trehalase | water + alpha,alpha-trehalose -> 2 D-glucopyranose | cytosol | 3.2.1.28 | GHDKKOLI_03858 | -
UDPglucose 4-epimerase | UDP-alpha-D-glucose(2-) <-> UDP-alpha-D-galactose(2-) | cytosol | 5.1.3.2 | GHDKKOLI_00818 | -
hexokinase (D-mannose:ATP) | ATP(4-) + D-mannopyranose -> ADP(3-) + hydron + alpha-D-mannose 6-phosphate(2-) | cytosol | 2.7.1.1, 2.7.1.7 | - | -
phosphomannomutase | alpha-D-mannose 1-phosphate(2-) <-> alpha-D-mannose 6-phosphate(2-) | cytosol | 5.4.2.8 | GHDKKOLI_02316 | -
mannose 6-phosphate phosphatase | water + alpha-D-mannose 6-phosphate(2-) -> D-mannopyranose + hydrogenphosphate | cytosol | - | GHDKKOLI_00881 or GHDKKOLI_01965 or GHDKKOLI_04039 or GHDKKOLI_04166 | -
L-ribulokinase (L-ribulose) | ATP(4-) + L-ribulose -> ADP(3-) + hydron + L-ribulose 5-phosphate(2-) | cytosol | 2.7.1.16 | GHDKKOLI_00062 | -
2-dehydro-3-deoxygluconokinase | 2-dehydro-3-deoxy-D-gluconate + ATP(4-) -> 2-dehydro-3-deoxy-6-phosphonato-D-gluconate(3-) + ADP(3-) + hydron | cytosol | 2.7.1.178, 2.7.1.45 | GHDKKOLI_03865 | -
fructose-1-phosphate kinase | ATP(4-) + beta-D-fructofuranose 1-phosphate(2-) -> ADP(3-) + beta-D-fructofuranose 1,6-bisphosphate(4-) + hydron | cytosol | 2.7.1.56 | GHDKKOLI_02436 | -
L-fuculokinase | ATP(4-) + L-fuculose -> ADP(3-) + L-fuculose 1-phosphate(2-) + hydron | cytosol | 2.7.1.51 | GHDKKOLI_03021 | -
N-acetyl-D-mannosamine kinase | N-acetyl-D-mannosamine + ATP(4-) -> N-acetyl-D-mannopyranosamine 6-phosphate(2-) + ADP(3-) + hydron | cytosol | 2.7.1.60 | GHDKKOLI_03528 | -
N-acetylmannosamine 6-phosphate epimerase | N-acetyl-D-mannopyranosamine 6-phosphate(2-) <-> N-acetyl-D-glucosamine 6-phosphate(2-) | cytosol | 5.1.3.9 | GHDKKOLI_03529 | -
N-acetylglucosamine-6-phosphate deacetylase | N-acetyl-D-glucosamine 6-phosphate(2-) + water -> acetate + alpha-D-glucosamine 6-phosphate(1-) | cytosol | 3.5.1.25 | GHDKKOLI_00734 | -
glucosamine-6-phosphate deaminase | alpha-D-glucosamine 6-phosphate(1-) + water -> beta-D-fructofuranose 6-phosphate(2-) + ammonium | cytosol | 3.5.99.6 | GHDKKOLI_00735 | -
2-dehydro-3-deoxygalactonokinase | 2-dehydro-3-deoxy-D-galactonate + ATP(4-) -> 6-phosphonato-2-dehydro-3-deoxy-D-galactate(3-) + ADP(3-) + hydron | cytosol | 2.7.1.178, 2.7.1.58 | GHDKKOLI_04036 | -
Fructoselysine Kinase | ATP(4-) + fructosyllysine(1+) -> ADP(3-) + fructoselysine 6-phosphate(1-) + hydron | cytosol | - | GHDKKOLI_03682 | -
ribose 1-phosphokinase | ATP(4-) + alpha-D-ribose 1-phosphate(2-) -> ADP(3-) + hydron + alpha-D-ribose 1,5-bisphosphate(4-) | cytosol | - | - | -
ribose-1,5-bisphosphokinase | ATP(4-) + alpha-D-ribose 1,5-bisphosphate(4-) -> ADP(3-) + 5-O-phosphonato-alpha-D-ribofuranosyl diphosphate(5-) | cytosol | 2.7.4.23 | GHDKKOLI_04443 | -
Allose kinase | aldehydo-D-allose + ATP(4-) -> ADP(3-) + D-allose 6-phosphate(2-) + hydron | cytosol | 2.7.1.55 | GHDKKOLI_04433 | -
Allose 6-phosphate isomerase | D-allose 6-phosphate(2-) <-> D-psicose 6-phosphate(2-) | cytosol | 5.3.1.6 | GHDKKOLI_04439 | -
rhamnulokinase | ATP(4-) + L-rhamnulose -> ADP(3-) + hydron + L-rhamnulose 1-phosphate(2-) | cytosol | 2.7.1.5 | GHDKKOLI_04248 | -
L-xylulokinase | ATP(4-) + L-xylulose -> ADP(3-) + hydron + L-xylulose 5-phosphate(2-) | cytosol | 2.7.1.53 | GHDKKOLI_00062 or GHDKKOLI_03922 | -
6-deoxy-6-sulfofructose kinase | ATP(4-) + 6-deoxy-6-sulfo-D-fructofuranose(1-) -> ADP(3-) + hydron + 6-deoxy-6-sulfo-D-fructofuranose 1-phosphate(3-) | cytosol | - | GHDKKOLI_04223 | -
6-deoxy-6-sulfofructose-1-phosphate aldolase | 6-deoxy-6-sulfo-D-fructofuranose 1-phosphate(3-) -> glycerone phosphate(2-) + 3-sulfolactaldehyde(1-) | cytosol | - | GHDKKOLI_04221 | -
?-D-ribose 1-methylphosphonate 5-triphosphate synthase | ATP(4-) + methylphosphonate(1-) -> adenine + alpha-D-ribose 1-methylphosphonate 5-triphosphate(5-) | cytosol | - | GHDKKOLI_04445 and GHDKKOLI_04449 and GHDKKOLI_04448 and GHDKKOLI_04450 | -
RPnTP hydrolase | water + alpha-D-ribose 1-methylphosphonate 5-triphosphate(5-) -> hydron + diphosphate(3-) + alpha-D-ribose 1-methylphosphonate 5-phosphate(3-) | cytosol | - | GHDKKOLI_04444 | -
carbon-phosphorous lyase | alpha-D-ribose 1-methylphosphonate 5-phosphate(3-) -> methane + 5-phosphonato-alpha-D-ribose cyclic-1,2-phosphate(3-) | cytosol | - | GHDKKOLI_04447 | -
5-phospho-?-D-ribosyl 1,2-cyclic phosphate phosphodiesterase | water + 5-phosphonato-alpha-D-ribose cyclic-1,2-phosphate(3-) -> hydron + alpha-D-ribose 1,5-bisphosphate(4-) | cytosol | - | GHDKKOLI_04441 | -
arabinose-5-phosphate isomerase | D-ribulose 5-phosphate(2-) <-> aldehydo-D-arabinose 5-phosphate(2-) | cytosol | 5.3.1.13 | GHDKKOLI_03503 or GHDKKOLI_02925 or GHDKKOLI_03258 | -
L-rhamnose isomerase | L-rhamnopyranose <-> L-rhamnulose | cytosol | 5.3.1.14 | GHDKKOLI_04247 | -
L(+)-tartrate dehydratase | L-tartrate(2-) -> water + oxaloacetate(2-) | cytosol | 4.2.1.32 | GHDKKOLI_03370 and GHDKKOLI_03369 | -
D-mannonate hydrolyase | D-mannonate -> 2-dehydro-3-deoxy-D-gluconate + water | cytosol | 4.2.1.8 | GHDKKOLI_04797 | -
altronate hydrolase | D-altronate -> 2-dehydro-3-deoxy-D-gluconate + water | cytosol | 4.2.1.7 | GHDKKOLI_04607 | -
b-galactosidase | water + lactose -> alpha-D-galactose + D-glucopyranose | cytosol | 3.2.1.108, 3.2.1.23 | GHDKKOLI_00371 | -
xylose isomerase | D-xylopyranose <-> D-xylulose | cytosol | 5.3.1.5 | GHDKKOLI_03907 | -
Phosphoglycolate phosphatase | 2-phosphonatoglycolate(3-) + water -> glycolate + hydrogenphosphate | cytosol | 3.1.3.18 | GHDKKOLI_03693 | -
Glycolate oxidase | glycolate + ubiquinone-8 -> glyoxylate + ubiquinol-8 | cytosol | - | GHDKKOLI_03282 and GHDKKOLI_03281 and GHDKKOLI_03280 | -
Glycolate oxidase | glycolate + menaquinone-8 -> glyoxylate + menaquinol-8 | cytosol | - | GHDKKOLI_03282 and GHDKKOLI_03281 and GHDKKOLI_03280 | -
Glycolate oxidase | 2-demethylmenaquinone-8 + glycolate -> 2-demethylmenaquinol-8 + glyoxylate | cytosol | - | GHDKKOLI_03282 and GHDKKOLI_03281 and GHDKKOLI_03280 | -
adenosine hydrolase | adenosine + water -> adenine + D-ribofuranose | cytosol | 3.2.2.1, 3.2.2.7, 3.2.2.8 | GHDKKOLI_00028 | -
L-arabinose isomerase | aldehydo-L-arabinose <-> L-ribulose | cytosol | 5.3.1.4, 5.3.1.5 | GHDKKOLI_00061 | -
L-fucose isomerase | alpha-L-fucose <-> L-fuculose | cytosol | 5.3.1.3 | GHDKKOLI_03020 | -
2-O-alpha-mannosyl-6-phosphate-D-glycerate hydrolase | water + 2-O-(6-phospho-alpha-D-mannosyl)-D-glycerate -> D-glycerate + alpha-D-mannose 6-phosphate(2-) | cytosol | 3.2.1.170 | GHDKKOLI_00791 | -
N-acetylmuramate 6-phosphate hydrolase | N-acetyl-beta-muramate 6-phosphate + water -> N-acetyl-D-glucosamine 6-phosphate(2-) + (R)-lactate | cytosol | 4.2.1.126 | GHDKKOLI_02682 | -
Cytidine hydrolase | cytidine + water -> cytosine + D-ribofuranose | cytosol | 3.2.2.3, 3.2.2.8 | GHDKKOLI_02430 or GHDKKOLI_00713 or GHDKKOLI_00028 | -
Taurine dioxygenase | 2-oxoglutarate(2-) + dioxygen + taurine -> ammonioacetaldehyde + carbon dioxide + hydron + sulfite + succinate(2-) | cytosol | 1.14.11.17 | GHDKKOLI_00391 | -
phosphopentomutase 2 (deoxyribose) | 2-deoxy-alpha-D-ribose 1-phosphate(2-) <-> 2-deoxy-D-ribofuranose 5-phosphate(2-) | cytosol | 5.4.2.7 | GHDKKOLI_04851 | -
deoxyribose-phosphate aldolase | 2-deoxy-D-ribofuranose 5-phosphate(2-) -> acetaldehyde + glyceraldehyde 3-phosphate(2-) | cytosol | 4.1.2.4 | GHDKKOLI_04849 | -
N-Acetylneuraminate lyase | N-acetyl-beta-neuraminate -> N-acetyl-D-mannosamine + pyruvate | cytosol | 4.1.3.3 | GHDKKOLI_03531 | -
glucarate dehydratase | D-glucarate(2-) -> 5-dehydro-4-deoxy-D-glucarate(2-) + water | cytosol | 4.2.1.40 | GHDKKOLI_03006 or GHDKKOLI_03005 | -
5-dehydro-4-deoxyglucarate aldolase | 5-dehydro-4-deoxy-D-glucarate(2-) -> 2-hydroxy-3-oxopropanoate + pyruvate | cytosol | 4.1.2.20 | GHDKKOLI_03429 | -
hydroxypyruvate isomerase | 3-hydroxypyruvate <-> 2-hydroxy-3-oxopropanoate | cytosol | 5.3.1.22 | GHDKKOLI_00538 | -
Arbutin 6-phosphate glucohydrolase | arbutin 6-phosphate(2-) + water -> D-glucopyranose 6-phosphate(2-) + hydroquinone | cytosol | 3.2.1.86 | GHDKKOLI_03134 or GHDKKOLI_04062 or GHDKKOLI_02933 | -
Phytase (periplasm) | 6 water + myo-inositol hexakisphosphate(12-) -> myo-inositol + 6 hydrogenphosphate | periplasm | - | GHDKKOLI_01141 | -
alpha,alpha-trehalase (periplasm) | water + alpha,alpha-trehalose -> 2 D-glucopyranose | periplasm | 3.2.1.28 | GHDKKOLI_01397 | -
Lyxose isomerase | L-lyxopyranose -> L-xylulose | cytosol | 5.3.1.- | GHDKKOLI_04247 | -
aldose-1-epimerase | beta-D-galactose -> alpha-D-galactose | periplasm | 5.1.3.3 | GHDKKOLI_00815 | -
UDPgalactose pyrophosphohydrolase | water + UDP-alpha-D-galactose(2-) -> alpha-D-galactose 1-phosphate(2-) + 2 hydron + uridine 5'-monophosphate(2-) | periplasm | 3.6.1.45 | GHDKKOLI_00511 | -
D-galactose 1-phosphatase | alpha-D-galactose 1-phosphate(2-) + water -> alpha-D-galactose + hydrogenphosphate | periplasm | 3.1.3.94 | GHDKKOLI_01161 | -
UDP-N-acetyl-D-glucosamine pyrophosphohydrolase (periplasm) | water + UDP-N-acetyl-alpha-D-glucosamine(2-) -> N-acetyl-alpha-D-glucosamine 1-phosphate(2-) + 2 hydron + uridine 5'-monophosphate(2-) | periplasm | 3.6.1.45 | GHDKKOLI_00511 | -
N-acetyl-D-glucosamine 1-phosphatase (periplasm) | N-acetyl-alpha-D-glucosamine 1-phosphate(2-) + water -> N-acetyl-D-glucosamine + hydrogenphosphate | periplasm | 3.1.3.10 | - | -
UDP-N-acetyl-D-galactosamine pyrophosphohydrolase (periplasm) | water + UDP-N-acetyl-alpha-D-galactosamine(2-) -> N-acetyl-alpha-D-galactosamine 1-phosphate(2-) + 2 hydron + uridine 5'-monophosphate(2-) | periplasm | 3.6.1.45 | GHDKKOLI_00511 | -
N-acetyl-D-galactosamine 1-phosphatase (periplasm) | N-acetyl-alpha-D-galactosamine 1-phosphate(2-) + water -> N-acetyl-alpha-D-galactosamine + hydrogenphosphate | periplasm | 3.1.3.10 | - | -
UDP-D-glucuronate pyrophosphohydrolase (periplasm) | water + UDP-alpha-D-glucuronate(3-) -> 1-phosphonato-alpha-D-glucuronate(3-) + 2 hydron + uridine 5'-monophosphate(2-) | periplasm | - | GHDKKOLI_00511 | -
Glucuronate 1-phosphate phosphatase (periplasm) | 1-phosphonato-alpha-D-glucuronate(3-) + water -> D-glucopyranuronate + hydrogenphosphate | periplasm | - | - | -
b-galactosidase | water + lactose -> alpha-D-galactose + D-glucopyranose | periplasm | 3.2.1.108, 3.2.1.23 | GHDKKOLI_02400 | -
L-fucose isomerase | D-arabinopyranose <-> D-ribulose | cytosol | 5.3.1.3 | GHDKKOLI_03020 | -
ribose 5-phosphate phosphatase | water + D-ribofuranose 5-phosphate(2-) -> hydrogenphosphate + D-ribofuranose | periplasm | - | GHDKKOLI_04402 or GHDKKOLI_00403 | -
Uridine hydrolase | water + uridine -> D-ribofuranose + uracil | cytosol | 3.2.2.3 | GHDKKOLI_02430 or GHDKKOLI_00713 or GHDKKOLI_00028 | -
galactarate dehydratase | galactarate(2-) -> 5-dehydro-4-deoxy-D-glucarate(2-) + water | cytosol | 4.2.1.42 | GHDKKOLI_03431 | -
glycerol 2-phosphate phosphatase (periplasmic) | glycerol 2-phosphate(2-) + water -> glycerol + hydrogenphosphate | periplasm | 3.1.3.19 | GHDKKOLI_04402 or GHDKKOLI_00403 | -
UDPglucose pyrophosphohydrolase | water + UDP-alpha-D-glucose(2-) -> D-glucopyranose 1-phosphate(2-) + 2 hydron + uridine 5'-monophosphate(2-) | periplasm | 3.6.1.45, 3.6.1.8, 3.6.1.9 | GHDKKOLI_00511 | -
galactonate dehydratase | D-galactonate -> 2-dehydro-3-deoxy-D-galactonate + water | cytosol | 4.2.1.140, 4.2.1.6 | GHDKKOLI_04034 | -
2-deoxyglucose-6-phosphatase | 2-deoxy-D-glucopyranose 6-phosphate(2-) + water -> 2-deoxy-D-glucopyranose + hydrogenphosphate | cytosol | 3.1.3.68 | GHDKKOLI_04166 or GHDKKOLI_01965 or GHDKKOLI_02564 or GHDKKOLI_00465 | -
6-phospho-beta-glucosidase | 6-phosphonato-beta-D-glucosyl-(1->4)-D-glucose(2-) + water -> D-glucopyranose 6-phosphate(2-) + D-glucopyranose | cytosol | - | GHDKKOLI_01972 or GHDKKOLI_02933 or GHDKKOLI_04062 | -
D(-)-tartrate dehydratase | D-tartrate(2-) -> water + oxaloacetate(2-) | cytosol | 4.2.1.81 | GHDKKOLI_04472 | -
fructoselysine 3-epimerase | psicosyllysine(1+) <-> fructosyllysine(1+) | cytosol | - | GHDKKOLI_03681 | -
cyclic bis(3->5')diguanylate phosphodiesterase | c-di-GMP(2-) + water -> pGpG(3-) + hydron | cytosol | - | GHDKKOLI_02750 or GHDKKOLI_01748 or GHDKKOLI_03864 or GHDKKOLI_01573 or GHDKKOLI_00341 | -
Phosphogluconate phosphatase | 6-phosphonatooxy-D-gluconate + water -> D-gluconate + hydrogenphosphate | cytosol | - | GHDKKOLI_04056 or GHDKKOLI_02906 | -
glycerol-2-phosphate phosphatase | glycerol 2-phosphate(2-) + water -> glycerol + hydrogenphosphate | cytosol | 3.1.3.19 | GHDKKOLI_02781 | -
2-hydroxyethyldisulfide reductase | 2,2'-dithiodiethanol + 2 glutathionate(1-) -> glutathione disulfide(2-) + 2 mercaptoethanol | cytosol | - | GHDKKOLI_03299 or GHDKKOLI_02573 | -
phenylhydantoinase | D-5-phenylhydantoin + water -> N-carbamoyl-D-phenylglycine | cytosol | - | GHDKKOLI_03105 | -
hydroxyphenylacetyl-CoA thioesterase | 3,4-dihydroxyphenylacetyl-CoA(4-) + water -> (3,4-dihydroxyphenyl)acetate + coenzyme A(4-) + hydron | cytosol | - | GHDKKOLI_01656 | -
chito-oligosaccharide mono-deacetylase | diacetylchitobiose-6'-phosphate(2-) + water -> acetate + N'-monoacetylchitobiose-6'-phosphate(1-) | cytosol | - | GHDKKOLI_01971 | -
monoacetylchitobiose-6-phosphate hydrolase | water + N'-monoacetylchitobiose-6'-phosphate(1-) -> N-acetyl-D-glucosamine 6-phosphate(2-) + 2-ammonio-2-deoxy-D-glucopyranose | cytosol | - | GHDKKOLI_01972 | -
erythrose-4-phosphate phosphatase | D-erythrose 4-phosphate(2-) + water -> D-erythrose + hydrogenphosphate | cytosol | - | GHDKKOLI_00881 or GHDKKOLI_02564 or GHDKKOLI_02906 or GHDKKOLI_04166 or GHDKKOLI_01965 | -
Ribulose-5-Phosphate Phosphatase | water + D-ribulose 5-phosphate(2-) -> hydrogenphosphate + D-ribulose | cytosol | - | GHDKKOLI_02564 | -
3-phosphohydroxypyruvate phosphatase | 3-phosphonatooxypyruvate(3-) + water -> 3-hydroxypyruvate + hydrogenphosphate | cytosol | - | GHDKKOLI_02054 | -
L-rhamnonate dehydratase | L-rhamnonate <-> water + 2-dehydro-3-deoxy-L-rhamnonate | cytosol | - | GHDKKOLI_02516 | -
sulfoquinovosidase | water + 3-(alpha-D-6-sulfoquinovosyl)-sn-glycerol(1-) -> glycerol + 6-sulfo-alpha-D-quinovose(1-) | cytosol | - | GHDKKOLI_04217 | -
sulfoquinovose isomerase | 6-sulfo-alpha-D-quinovose(1-) -> 6-deoxy-6-sulfo-D-fructofuranose(1-) | cytosol | - | GHDKKOLI_04220 | -
D-fructose 1-phosphate phosphatase | beta-D-fructofuranose 1-phosphate(2-) + water -> beta-D-fructofuranose + hydrogenphosphate | cytosol | - | GHDKKOLI_02906 or GHDKKOLI_02564 or GHDKKOLI_00881 or GHDKKOLI_04039 | -
D-xylonate dehydratase | D-xylonate <-> 2-dehydro-3-deoxy-D-arabinonate + water | cytosol | - | GAP | -

Genes: GHDKKOLI_01843, GHDKKOLI_00062, GHDKKOLI_03906, GHDKKOLI_04093, GHDKKOLI_04271, GHDKKOLI_04851, GHDKKOLI_03503, GHDKKOLI_02925, GHDKKOLI_03258, GHDKKOLI_03282, GHDKKOLI_03281, GHDKKOLI_03280, GHDKKOLI_00735, GHDKKOLI_03931, GHDKKOLI_03320, GHDKKOLI_03314, GHDKKOLI_00524, GHDKKOLI_04692, GHDKKOLI_04247, GHDKKOLI_00060, GHDKKOLI_04629, GHDKKOLI_03925, GHDKKOLI_03370, GHDKKOLI_03369, GHDKKOLI_03429, GHDKKOLI_00817, GHDKKOLI_04797, GHDKKOLI_04607, GHDKKOLI_03400, GHDKKOLI_03865, GHDKKOLI_03907, GHDKKOLI_02316, GHDKKOLI_00818, GHDKKOLI_00371, GHDKKOLI_04665, GHDKKOLI_00881, GHDKKOLI_00732, GHDKKOLI_02790, GHDKKOLI_02786, GHDKKOLI_02788, GHDKKOLI_02787, GHDKKOLI_02789, GHDKKOLI_00414, GHDKKOLI_03017, GHDKKOLI_01737, GHDKKOLI_01445, GHDKKOLI_04246, GHDKKOLI_02922, GHDKKOLI_02357, GHDKKOLI_02491, GHDKKOLI_02490, GHDKKOLI_01930, GHDKKOLI_03435, GHDKKOLI_03442, GHDKKOLI_02361, GHDKKOLI_02362, GHDKKOLI_01804, GHDKKOLI_01782, GHDKKOLI_03693, GHDKKOLI_03895, GHDKKOLI_01400, GHDKKOLI_01398, GHDKKOLI_02670, GHDKKOLI_02669, GHDKKOLI_01399, GHDKKOLI_04035, GHDKKOLI_00028, GHDKKOLI_04690, GHDKKOLI_01234, GHDKKOLI_00734, GHDKKOLI_02906, GHDKKOLI_00746, GHDKKOLI_01604, GHDKKOLI_02436, GHDKKOLI_04627, GHDKKOLI_03923, GHDKKOLI_04626, GHDKKOLI_04628, GHDKKOLI_03924, GHDKKOLI_03917, GHDKKOLI_02138, GHDKKOLI_03321, GHDKKOLI_00205, GHDKKOLI_00061, GHDKKOLI_03941, GHDKKOLI_03950, GHDKKOLI_03020, GHDKKOLI_03021, GHDKKOLI_02956, GHDKKOLI_03018, GHDKKOLI_04416, GHDKKOLI_00362, GHDKKOLI_00377, GHDKKOLI_00379, GHDKKOLI_00374, GHDKKOLI_03150, GHDKKOLI_04290, GHDKKOLI_03528, GHDKKOLI_00375, GHDKKOLI_00358, GHDKKOLI_00376, GHDKKOLI_02568, GHDKKOLI_00791, GHDKKOLI_00546, GHDKKOLI_03529, GHDKKOLI_02682, GHDKKOLI_02430, GHDKKOLI_00713, GHDKKOLI_00360, GHDKKOLI_03421, GHDKKOLI_00391, GHDKKOLI_03531, GHDKKOLI_03006, GHDKKOLI_03005, GHDKKOLI_01671, GHDKKOLI_04036, GHDKKOLI_03134, GHDKKOLI_04062, GHDKKOLI_02933, GHDKKOLI_01658, GHDKKOLI_01141, GHDKKOLI_02137, GHDKKOLI_04849, GHDKKOLI_03858, GHDKKOLI_01397, GHDKKOLI_00490, GHDKKOLI_02040, GHDKKOLI_01585, GHDKKOLI_03682, GHDKKOLI_01587, GHDKKOLI_00815, GHDKKOLI_00511, GHDKKOLI_02400, GHDKKOLI_04402, GHDKKOLI_00403, GHDKKOLI_04443, GHDKKOLI_01584, GHDKKOLI_01965, GHDKKOLI_04039, GHDKKOLI_04166, GHDKKOLI_03922, GHDKKOLI_02564, GHDKKOLI_03680, GHDKKOLI_01161, GHDKKOLI_04439, GHDKKOLI_04433, GHDKKOLI_04434, GHDKKOLI_00351, GHDKKOLI_04248, GHDKKOLI_03431, GHDKKOLI_03149, GHDKKOLI_00361, GHDKKOLI_00816, GHDKKOLI_04034, GHDKKOLI_01588, GHDKKOLI_00538, GHDKKOLI_00465, GHDKKOLI_00115, GHDKKOLI_01059, GHDKKOLI_01060, GHDKKOLI_02827, GHDKKOLI_03420, GHDKKOLI_01972, GHDKKOLI_04472, GHDKKOLI_03681, GHDKKOLI_02628, GHDKKOLI_04824, GHDKKOLI_02750, GHDKKOLI_01748, GHDKKOLI_03864, GHDKKOLI_01573, GHDKKOLI_00341, GHDKKOLI_01654, GHDKKOLI_01647, GHDKKOLI_01653, GHDKKOLI_01645, GHDKKOLI_03147, GHDKKOLI_04056, GHDKKOLI_04220, GHDKKOLI_04221, GHDKKOLI_02781, GHDKKOLI_03299, GHDKKOLI_02573, GHDKKOLI_01851, GHDKKOLI_03105, GHDKKOLI_01656, GHDKKOLI_03560, GHDKKOLI_01971, GHDKKOLI_04689, GHDKKOLI_01707, GHDKKOLI_02514, GHDKKOLI_03061, GHDKKOLI_04223, GHDKKOLI_04222, GHDKKOLI_04447, GHDKKOLI_03795, GHDKKOLI_02054, GHDKKOLI_02516, GHDKKOLI_04217, GHDKKOLI_04445, GHDKKOLI_04449, GHDKKOLI_04448, GHDKKOLI_04450, GHDKKOLI_04444, GHDKKOLI_04441, GHDKKOLI_02629, GHDKKOLI_01651, GHDKKOLI_01648, GHDKKOLI_01652, GHDKKOLI_01649, GHDKKOLI_01650, GHDKKOLI_01657, GHDKKOLI_01655, GAP